C5-BRANCHED DIBASIC ACID METABOLISM in an organism or community that the file does not name
Subsystem of AUG15_reduced_model_CF_WT_P4_Bio141 (LewisLabUCSD/iCHO3K), a genome-scale metabolic model of an organism or community that the file does not name. It holds 6 reactions and 4 genes.

1. Itaconate--CoA ligase (GDP-forming), mitochondrial, EC 6.2.1.4
   CoA + gtp c10h12n5o14p3 + itaconate c5h4o4 ⇌ phosphate + gdp c10h12n5o11p2 + itaconyl coa c26h35n7o19p3s  (mitochondrion)
   Genes: Suclg1 and Suclg2

2. L-Citramalyl-CoA hydro-lyase, mitochondrial, EC 4.2.1.56
   h2o + itaconyl coa c26h35n7o19p3s ⇌ (3s)-citramalyl-coa(5-); 2-hydroxy-2-methyl-butanedioyl - coa  (mitochondrion)
   Genes: Clybl

3. L-Citramalyl-CoA pyruvate-lyase, EC 4.1.3.25
   (3s)-citramalyl-coa(5-); 2-hydroxy-2-methyl-butanedioyl - coa → pyruvate + acetyl-coa  (mitochondrion)
   Genes: Clybl

4. Itaconate--CoA ligase (ADP-forming), mitochondrial, EC 6.2.1.5
   CoA + atp c10h12n5o13p3 + itaconate c5h4o4 ⇌ adp c10h12n5o10p2 + phosphate + itaconyl coa c26h35n7o19p3s  (mitochondrion)
   Genes: Suclg1 and Sucla2

5. mesaconate--CoA ligase (ADP-forming), mitochondrial
   CoA + atp c10h12n5o13p3 + mesaconate;(e)-2-methyl-2-butenedioic acid ⇌ adp c10h12n5o10p2 + phosphate + mesaconyl-coa  (mitochondrion)
   Genes: Suclg1 and Sucla2

6. mesaconate--CoA ligase (GDP-forming)
   CoA + gtp c10h12n5o14p3 + mesaconate;(e)-2-methyl-2-butenedioic acid ⇌ phosphate + gdp c10h12n5o11p2 + mesaconyl-coa  (mitochondrion)
   Genes: Suclg1 and Suclg2